Folate biosynthesis in Cruoricaptor ignavus
Subsystem of 1118202.5 (emmamglass/ProbioticsAndWomensHealth), a genome-scale metabolic model of Cruoricaptor ignavus. It holds 12 reactions and 10 genes.
The model file names no subsystems; reactions are grouped by the subsystem or pathway that their identifiers have in BiGG, VMH, KEGG or MetaCyc, so a group may be only a fragment of its pathway.
Gene identifiers with a prefix, such as lhg:JMUB5056_0323, appear to be sequence matches in KEGG and can belong to other species.

reaction | equation | compartment | EC | gene rule | PMID
Gtp 8,9-Hydrolase | H2O + GTP => Formamidopyrimidine nucleoside triphosphate + H+ | cytosol | 3.5.4.16 | lhg:JMUB5056_0323 or bcad:DBX24_03095 | -
Formamidopyrimidine Nucleoside Triphosphate Amidohydrolase | H2O + Formamidopyrimidine nucleoside triphosphate <=> 2,5-Diaminopyrimidine nucleoside triphosphate + Formate + H+ | cytosol | 3.5.4.16 | lhg:JMUB5056_0323 or bcad:DBX24_03095 | -
2,5-Diaminopyrimidine Nucleoside Triphosphate Mutase | 2,5-Diaminopyrimidine nucleoside triphosphate <=> 2,5-Diamino-6-(5'-triphosphoryl-3',4'-trihydroxy-2'-oxopentyl)- amino-4-oxopyrimidine | cytosol | 3.5.4.16 | lhg:JMUB5056_0323 or bcad:DBX24_03095 | -
2-Amino-4-Hydroxy-6-(Erythro-1,2,3-Trihydroxypropyl) Dihydropteridine Triphosphate Hydrolase | 2,5-Diamino-6-(5'-triphosphoryl-3',4'-trihydroxy-2'-oxopentyl)- amino-4-oxopyrimidine => H2O + 7,8-Dihydroneopterin 3'-triphosphate | cytosol | 3.5.4.16 | lhg:JMUB5056_0323 or bcad:DBX24_03095 | -
2-Amino-4-Hydroxy-6-(Erythro-1,2,3-Trihydroxypropyl) Dihydropteridine Triphosphate Phosphohydrolase (Alkaline Optimum) | 7,8-Dihydroneopterin 3'-triphosphate + 3 H2O => 3 Phosphate + 2 H+ + Dihydroneopterin | cytosol | 3.1.3.1 | ctak:4412677_01032 or hyz:AXW84_09835 or llm:llmg_1854 | -
Dihydroneopterin Aldolase | Dihydroneopterin <=> Glycolaldehyde + 6-hydroxymethyl dihydropterin | cytosol | 4.1.2.25 | ccau:EG346_10665 | -
2-Amino-4-hydroxy-6-hydroxymethyl-7,8-dihydropteridine:4- | ABEE + 6-hydroxymethyl dihydropterin <=> H2O + Dihydropteroate | cytosol | 2.5.1.15 | cgn:OK18_13945 | -
7,8-dihydrofolate synthetase | Dihydropteroate + ATP + L-Glutamate => Dihydrofolate + ADP + Phosphate + H+ | cytosol | 6.3.2.12, 6.3.2.17 | cnk:EG343_14260 | -
2-amino-4-hydroxy-6-hydroxymethyldihydropteridine diphosphokinase | ATP + 6-hydroxymethyl dihydropterin <=> AMP + 2 H+ + 2-Amino-4-hydroxy-6-hydroxymethyl-7-8-dihydropteridinediphosphate | cytosol | 2.7.6.3 | chh:A0O34_13085 | -
(2-amino-4-hydroxy-7,8-dihydropteridin-6-yl)methyl-diphosphate:4-aminobenzoate 2-amino-4-hydroxydihydropteridine-6-methenyltransferase | ABEE + 2-Amino-4-hydroxy-6-hydroxymethyl-7-8-dihydropteridinediphosphate => PPi + Dihydropteroate | cytosol | 2.5.1.15 | cgn:OK18_13945 | -
2-Amino-4-Hydroxy-6-(Erythro-1,2,3-Trihydroxypropyl) Dihydropteridine Triphosphate Lyase | 7,8-Dihydroneopterin 3'-triphosphate <=> 6-Pyruvoyltetrahydropterin + Triphosphate | cytosol | 4.2.3.12 | ran:Riean_0836 | -
7,8-Dihydroneopterin 3'-Triphosphate Acetaldehyde-Lyase (6-Carboxy-5,6,7,8-Tetrahydropterin And Triphosphate-Forming) | H2O + 7,8-Dihydroneopterin 3'-triphosphate <=> 2-amino-4-oxo-3,4,5,6,7,8-hexahydropteridine-6-carboxylate + H+ + Acetaldehyde + Triphosphate | cytosol | 4.1.2.50 | ran:Riean_0836 | -